Riboflavin metabolism in an organism or community that the file does not name
Subsystem of carve_gram_Btheta (inestm28/BioinformaticsDissertation2022), a genome-scale metabolic model of an organism or community that the file does not name. It holds 3 reactions and 3 genes.
The model file names no subsystems; reactions are grouped by the subsystem or pathway that their identifiers have in BiGG, VMH, KEGG or MetaCyc, so a group may be only a fragment of its pathway.

reaction | equation | compartment | EC | gene rule | PMID
Acid phosphatase (FMN) | FMN C17H19N4O9P + H2O => Phosphate + Riboflavin C17H20N4O6 | cytosol | 3.1.3.102, 3.1.3.2 | WP_008765417.1 | -
GTP cyclohydrolase II | GTP + 3 H2O => 2 5 Diamino 6 hydroxy 4 5 phosphoribosylamino pyrimidine + Formate + 2 H+ + Diphosphate | cytosol | - | WP_008763746.1 | -
Diaminohydroxyphosphoribosylaminopyrimidine deaminase | 2 5 Diamino 6 hydroxy 4 5 phosphoribosylamino pyrimidine + H2O + H+ => 5-Amino-6-(5'-phosphoribosylamino)uracil + Ammonium | cytosol | - | WP_008766987.1 | -

Genes: WP_008765417.1, WP_008766987.1, WP_008763746.1